Pathway: Phenylalanine metabolism - Rhizobium sp. SL42
KEGG pathway rhiu00360
Organism: Rhizobium sp. SL42 (Prokaryotes > Bacteria > Alphaproteobacteria > Rhizobium)
Projected from a reference pathway through KEGG orthologs, so not all of it need apply to this organism.
Only part of this genome's gene assignments is listed here.
Class: Metabolism > Amino acid metabolism

## Reactions
- L-Phenylalanine => 2-Phenylacetamide. L-Phenylalanine + Oxygen <=> 2-Phenylacetamide + CO2 (R00698, EC 1.11.1.21). Catalysed by catalase-peroxidase: katG (IM739_06740).
